SRR9205890.asm1 (Gibbons-Lab/2021_microbiome_course_data), a genome-scale metabolic model of an organism or community that the file does not name: subsystems with one or two reactions
The model file names no subsystems; reactions are grouped by the subsystem or pathway that their identifiers have in BiGG, VMH, KEGG or MetaCyc, so a group may be only a fragment of its pathway.

1. R Propane 1 2 diol dehydratase
   (R)-Propane-1,2-diol -> H2O + Propanal  (cytosol)
Subsystem: 1 2 Propanediol Catabolism

1. 1,3-propanediol dehydrogenase
   H+ + L-Lactaldehyde + NADPH <-> 1,3-Propanediol + NADP+  (cytosol)
   Genes: k141_11_82
Subsystem: Alternate Carbon

1. 2-dehydropantoate formaldehyde-lyase (3-methyl-2-oxobutanoate-forming), EC 2.1.2.11, 4.1.2.12
   2-Dehydropantoate <-> 3-Methyl-2-oxobutanoate + Formaldehyde  (cytosol)
   Genes: k141_26_350
2. Pantoate---beta-alanine ligase, EC 6.3.2.1
   Beta-Alanine + ATP + (R)-Pantoate -> AMP + H+ + (R)-Pantothenate + Diphosphate  (cytosol)
   Genes: k141_9_100
Subsystem: Pantothenate and CoA biosynthesis

1. 2 succinyl 6 hydroxy 2 4 cyclohexadiene 1 carboxylate synthase, EC 2.2.1.9, 2.5.1.64, 4.1.1.71, 4.1.3.-, 4.2.99.20
   2-Oxoglutarate + H+ + Isochorismate <-> 2-Succinyl-6-hydroxy-2,4-cyclohexadiene-1-carboxylate + CO2 + Pyruvate  (cytosol)
   Genes: k141_25_150
2. R05611
   All-trans-Heptaprenyl diphosphate + Isopentenyl diphosphate -> All-trans-Octaprenyl diphosphate + Diphosphate  (cytosol)
   Genes: k141_29_15
Subsystem: Ubiquinone and other terpenoid-quinone biosynthesis

1. 3-oxoadipyl-CoA thiolase, EC 2.3.1.16, 2.3.1.174
   CoA + 3-Oxoadipyl-CoA -> Acetyl-CoA + Succinyl-CoA  (cytosol)
2. 4 carboxymuconolactone decarboxylase, EC 4.1.1.44
   4-Carboxymuconolactone + H+ -> 5-Oxo-4,5-dihydrofuran-2-acetate + CO2  (cytosol)
   Genes: k141_26_272
Subsystem: Benzoate degradation

1. 4-Aminobutyraldehyde:NAD+ oxidoreductase, EC 1.2.1.3
   4-Aminobutanal + H2O + NADP+ <-> 4-Aminobutanoate + 2 H+ + NADPH  (cytosol)
Subsystem: Urea cycle and metabolism of amino groups

1. Alpha-N-arabinofuranosidase
   Alpha-L-Arabinan (3 subunits) + 2 H2O -> 3 L-Arabinose  (extracellular space)
   Genes: k141_10_233
2. Arabinose reductase, EC 1.1.1.2, 1.1.1.21
   L-Arabinose + H+ + NADPH -> L Arabinitol + NADP+  (cytosol)
   Genes: k141_23_102 or k141_26_262 or k141_38_21
Subsystem: Pentose and glucuronate interconversions

1. Acetolactate synthase (step 2)
   2-(alpha-Hydroxyethyl)thiamine diphosphate + Pyruvate -> (S)-2-Acetolactate + Thiamine diphosphate  (cytosol)
   Genes: k141_28_295 or k141_49_69
Subsystem: Amino acid metabolism: Valine, Leucine and Isoleucine biosynthesis

1. Acetoin dehydrogenase
   R Acetoin + CoA + NAD+ -> Acetaldehyde + Acetyl-CoA + H+ + NADH  (cytosol)
   Genes: k141_49_66 and k141_49_69
Subsystem: Alternate Carbon, Butanediol Metabolism

1. MNXR85327, EC 3.5.1.90
   Adenosyl cobinamide + H2O <-> Adenosyl-cobyric acid + 1-Aminopropan-2-ol  (cytosol)
   Genes: k141_38_6
Subsystem: Vitamins & Cofactor Biosynthesis

1. 2 aminoethylphosphonate pyruvate transaminase, EC 2.6.1.37
   2-Aminoethylphosphonate + Pyruvate -> Phosphonoacetaldehyde + L-Alanine + H+  (cytosol)
   Genes: k141_28_231 or (k141_28_231 and k141_4_29)
2. Phosphonoacetaldehyde hydrolase, EC 3.11.1.1
   Phosphonoacetaldehyde + H2O -> Acetaldehyde + Phosphate  (cytosol)
   Genes: k141_28_231 or k141_28_232 or k141_28_345
Subsystem: aminophosphonate metabolism

1. 2 aminoethylphosphonate pyruvate transaminase
   2-Aminoethylphosphonate + Pyruvate <-> L-Alanine + Phosphonoacetaldehyde + H+  (cytosol)
   Genes: k141_28_231
2. Phosphonoacetaldehyde hydrolase
   H2O + Phosphonoacetaldehyde -> Acetaldehyde + Phosphate  (cytosol)
   Genes: k141_28_232
Subsystem: Phosphonate and phosphinate metabolism

1. 4 amino 5 hydroxymethyl 2 methylpyrimidine synthetase
   5-amino-1-(5-phospho-D-ribosyl)imidazole + 2 H+ -> 4-Amino-5-hydroxymethyl-2-methylpyrimidine + Glycolaldehyde + Phosphate  (cytosol)
   Genes: k141_11_192
2. Thiazole synthesis from xylulose
   L-Cysteine + 1-deoxy-D-xylulose + Oxidized ferredoxin + L-Tyrosine -> 4-Hydroxy-benzyl alcohol + 4-Methyl-5-(2-hydroxyethyl)-thiazole + CO2 + Reduced ferredoxin + H2O + 2 H+ + Ammonium + Pyruvate  (cytosol)
   Genes: k141_11_193
Subsystem: Thiamine metabolism

1. 4 amino 5 hydroxymethyl 2 methylpyrimidine synthetase
   5-amino-1-(5-phospho-D-ribosyl)imidazole + H2O -> 4-Amino-5-hydroxymethyl-2-methylpyrimidine + Glycolaldehyde + 0.5 O2 + Phosphate  (cytosol)
   Genes: k141_11_192
2. Biotin synthase, EC 2.8.1.6
   Dethiobiotin + 2 Sulfur -> Biotin + Hydrogen sulfide  (cytosol)
   Genes: k141_49_52
Subsystem: Coenzymes and prosthetic groups

1. O-aceytlhomoserine thiol lyase
   O Acetyl L homoserine + Hydrogen sulfide -> Acetate + L-Homocysteine + H+  (cytosol)
   Genes: k141_25_115
Subsystem: Amino acid metabolism: Cysteine and Methionine metabolism

1. Phosphoribosylaminoimidazole carboxylase  ATP dependent
   5-amino-1-(5-phospho-D-ribosyl)imidazole + ATP + CO2 + H2O -> 5-amino-1-(5-phospho-D-ribosyl)imidazole-4-carboxylate + ADP + 2 H+ + Phosphate  (cytosol)
   Genes: k141_5_30
2. Phosphoribosylamine---glycine ligase, EC 6.3.4.13
   ATP + Glycine + 5-Phospho-beta-D-ribosylamine <-> ADP + N1-(5-Phospho-D-ribosyl)glycinamide + H+ + Phosphate  (cytosol)
   Genes: k141_29_7
Subsystem: Purine metabolism (De novo)

1. Phosphoribosylaminoimidazole carboxylase, EC 4.1.1.21
   5-amino-1-(5-phospho-D-ribosyl)imidazole + CO2 <-> 5-amino-1-(5-phospho-D-ribosyl)imidazole-4-carboxylate + H+  (cytosol)
   Genes: k141_5_30 or (k141_26_357 and k141_5_30)
Subsystem: IMP Biosynthesis

1. Alcohol dehydrogenase  glycerol  NADP, EC 1.1.1.2, 1.1.1.21, 1.1.1.372, 1.1.1.72
   D-Glyceraldehyde + H+ + NADPH <-> Glycerol + NADP+  (cytosol)
   Genes: k141_23_102 or k141_26_262 or k141_26_282 or k141_35_286 or k141_38_21
Subsystem: Glycerolipid metabolism

1. S-adenosylmethione:2-demthylmenaquinone methyltransferase (menaquinone 8)
   2-Demethylmenaquinone 8 + S-Adenosyl-L-methionine + H+ -> S-Adenosyl-L-homocysteine + Menaquinol 8  (cytosol)
   Genes: k141_23_25
Subsystem: Ubiquinone Biosynthesis

1. Nalpha-(beta-alanyl)-L-histidine hydrolase IR
   L-Carnosine + H2O -> Beta-Alanine + L-Histidine  (cytosol)
   Genes: k141_10_55
2. B alanine pyruvate aminotransferase, EC 2.6.1.18
   Beta-Alanine + Pyruvate <-> L-Alanine + Malonate semialdehyde  (cytosol)
   Genes: k141_49_52
Subsystem: beta-Alanine metabolism

1. Arginine/ornithine antiporter
   L-Arginine [extracellular space] + Ornithine [cytosol] <-> L-Arginine [cytosol] + Ornithine [extracellular space]
   Genes: k141_23_247
Subsystem: ARG transport

1. Aspartate 4-decarboxylase, EC 4.1.1.12
   L-Aspartate + H+ -> L-Alanine + CO2  (cytosol)
   Genes: k141_25_9
Subsystem: Alanine, aspartate and glutamate metabolism

1. Beta glucosidase  periplasmic
   Cellobiose + H2O -> 2 D-Glucose  (periplasm)
   Genes: k141_5_38
Subsystem: Cell Envelope Biosynthesis, Cellulose Metabolism

1. Beta ureidopropionase
   3-Ureidoisobutyrate + H2O + 2 H+ -> L-3-Amino-isobutanoate + CO2 + Ammonium  (cytosol)
Subsystem: Alternate Carbon and Nitrogen source, Nucleotide Metabolism

1. Catalase, EC 1.11.1.21, 1.11.1.6
   2 Hydrogen peroxide -> 2 H2O + O2  (cytosol)
   Genes: k141_25_212
2. Superoxide dismutase, EC 1.15.1.1
   2 H+ + 2 Superoxide anion -> Hydrogen peroxide + O2  (cytosol)
   Genes: k141_11_196
Subsystem: ROS Detoxification

1. Choline dehydrogenase  FAD dependent, EC 1.1.99.1
   Choline + FAD -> Betaine aldehyde + FADH2  (cytosol)
   Genes: k141_35_286
Subsystem: Other function

1. D Amino acid dehydrogenase  D met
   FAD + H2O + D-Methionine -> 2-keto-4-methylthiobutyrate + FADH2 + Ammonium  (cytosol)
Subsystem: Alternate Carbon and Nitrogen source, D Amino acids Metabolism

1. Dihydoorotic acid dehydrogenase, EC 1.3.1.14
   NADH + Orotate + H+ -> (S)-Dihydroorotate + NAD+  (cytosol)
   Genes: k141_11_293
Subsystem: Pyrimidine Biosynthesis

1. Enolase-phosphatase E1, EC 3.1.3.77
   2,3-diketo-5-methylthio-1-phosphopentane + H2O -> 1,2-Dihydroxy-5-(methylthio)pent-1-en-3-one + Phosphate  (cytosol)
Subsystem: Methionine Salvage

1. Menaquinone:FAD oxidoreductase
   FADH2 + Menaquinone 8 -> FAD + Menaquinol 8  (cytosol)
   Genes: k141_48_27 or (k141_48_26 and k141_48_27)
Subsystem: Energy Metabolism

1. FNRR3
   Oxidized ferredoxin + Hydrogen -> Reduced ferredoxin + 2 H+  (cytosol)
   Genes: k141_28_400
2. Succinyl-coA reductase (NADPH), EC 1.2.1.76
   H+ + NADPH + Succinyl-CoA <-> CoA + NADP+ + Succinic semialdehyde  (cytosol)
Subsystem: Oxidoreduction of electron transfer metabolites

1. Farnesyltranstransferase, EC 2.5.1.29
   Farnesyl diphosphate + Isopentenyl diphosphate -> Geranylgeranyl diphosphate + Diphosphate  (cytosol)
   Genes: k141_28_278 or k141_29_15 or k141_35_60
Subsystem: Cholesterol metabolism

1. GCDH
   Glutaryl-CoA mitochondria <-> Crotonoyl-CoA + CO2 + H+  (cytosol)
Subsystem: Lysine degradation

1. GDOCBIK
   Adenosyl cobinamide + GTP <-> Adenosyl cobinamide phosphate + GDP + H+  (cytosol)
   Genes: k141_11_255
Subsystem: Vitamin B12 and protoheme metabolism

1. Glucan hydrolysis by beta-1,4- and beta-1,3 glucosidase
   Beta-1,3/1,4-glucan (Barley, n=4, Glc beta1->3,4 Glc) + 3 H2O -> 4 D-Glucose  (cytosol)
   Genes: k141_23_93 or k141_28_352
2. Glucan hydrolysis by beta-1,4- and beta-1,3 glucosidase
   Beta-1,3/1,4-glucan (Barley, n=6, Glc beta1->3,4 Glc) + 5 H2O -> 6 D-Glucose  (cytosol)
   Genes: k141_23_93 or k141_28_352
Subsystem: Glucan Metabolism

1. 4-aminobutyrate/glutamate antiport
   4-Aminobutanoate [cytosol] + L-Glutamate [extracellular space] <-> 4-Aminobutanoate [extracellular space] + L-Glutamate [cytosol]
   Genes: k141_35_41
Subsystem: Putative Transporters

1. Gylcine dehydrogenase (deamidating)
   Glyoxylate + H+ + NADH + Ammonium -> Glycine + H2O + NAD+  (cytosol)
   Genes: k141_25_47
Subsystem: Photorespiration/Glyoxylate Degredation

1. Glyoxalase I; Ni-dependent, EC 4.4.1.5
   (R)-S-Lactoylglutathione <-> Reduced glutathione + Methylglyoxal  (cytosol)
   Genes: k141_25_71
Subsystem: Calvin cycle/Pentose phosphate pathway

1. Glutathione peroxidase, EC 1.11.1.9
   2 Reduced glutathione + Hydrogen peroxide -> Oxidized glutathione + 2 H2O  (extracellular space)
   Genes: k141_28_394
2. Glutathione peridoxase, EC 1.11.1.9
   2 Reduced glutathione + Hydrogen peroxide -> Oxidized glutathione + 2 H2O  (cytosol)
   Genes: k141_25_199 or k141_26_505 or k141_28_394
Subsystem: Glutathione metabolism

1. Hydroxylamine reductase, EC 1.7.1.10, 1.7.99.1
   2 H+ + Hydroxylamine + NADH <-> H2O + NAD+ + Ammonium  (cytosol)
   Genes: k141_26_336
2. NTRARz
   Nitrate + Reduced thioredoxin -> H2O + Nitrite + Oxidized thioredoxin  (cytosol)
   Genes: k141_26_505
Subsystem: Nitrite metabolism

1. Trans-hexaprenyltranstransferase, EC 2.5.1.-
   All trans Hexaprenyl diphosphate + Isopentenyl diphosphate -> All-trans-Heptaprenyl diphosphate + Diphosphate  (cytosol)
   Genes: k141_29_15
Subsystem: Teichoic acid biosynthesis

1. 2-hydroxyhepta-2,4-diene-1,7-dioate isomerase
   2-Hydroxyhepta-2-4-dienedioate <-> 2-Oxohept-3-ene-1,7-dioate  (cytosol)
   Genes: k141_46_11
2. 2-oxo-hept-3-ene-1,7-dioate hydratase, EC 4.2.1.-
   2-Oxohept-3-ene-1,7-dioate + H2O -> 2,4-Dihydroxyhept-2-enedioate  (cytosol)
Subsystem: Tyrosine metabolism

1. 3-Mercaptopyruvate:Cyanide Sulfurtransferase
   Mercaptopyruvate + Sulfite -> Pyruvate + Thiosulfate  (cytosol)
Subsystem: Sulfite metabolism

1. Isocitrate dehydrogenase (NAD), EC 1.1.1.286, 1.1.1.41
   Isocitrate + NAD+ <-> 2-Oxoglutarate + CO2 + NADH  (cytosol)
   Genes: k141_28_287
Subsystem: Citrate cycle (TCA cycle)

1. B-ketoacyl synthetase (palmitate, n-C16:0), EC 2.3.1.41, 2.3.1.85
   Acetyl-CoA + 20 H+ + 7 Malonyl CoA + 14 NADPH -> 7 CO2 + 8 CoA + 6 H2O + Hexadecanoate (n-C16:0) + 14 NADP+  (cytosol)
   Genes: (k141_32_3 and k141_35_322) or (k141_1_17 and k141_26_497 and k141_35_322) or (k141_1_17 and k141_23_35 and k141_26_497 and k141_32_3 and k141_35_322)
Subsystem: Fatty acid elongation

1. Potassium transport out via proton antiport
   H+ [extracellular space] + Potassium [cytosol] -> H+ [cytosol] + Potassium [extracellular space]
   Genes: k141_23_75
2. Cation Diffusion Facilitator (Cdf) Tcdb:2.A.4.2.3
   Zinc [extracellular space] -> Zinc [cytosol]
   Genes: k141_25_193 or k141_28_120 or k141_35_255 or k141_3_32
Subsystem: Channel-type facilitator

1. LDH D1
   D-Lactate + Menaquinone 6 -> Menaquinol 6 + Pyruvate  (cytosol)
   Genes: k141_35_133
2. NDH 1
   3 H+ [cytosol] + Menaquinone 6 [cytosol] + NADPH [cytosol] -> 2 H+ [extracellular space] + Menaquinol 6 [cytosol] + NADP+ [cytosol]
   Genes: k141_23_68 and k141_23_69 and k141_23_71 and k141_23_75 and k141_23_76 and k141_23_77
Subsystem: Respiratory chain

1. Laminaribiase
   H2O + Laminaribiose -> 2 D-Glucose  (cytosol)
   Genes: k141_23_93 or k141_28_352
Subsystem: Laminarine Metabolism

1. MCBTS3
   ATP + (R)-3-Hydroxybutanoate + 2 L-Lysine + 2 NADP+ + 3.5 O2 + Octanoyl-CoA (n-C8:0CoA) + Salicylate + L-Serine -> ADP + Carboxymycobactin T (R=8 carbon, final carbon is carboxyl group) + CO2 + CoA + 5 H2O + 2 H+ + 2 NADPH + Phosphate  (cytosol)
   Genes: k141_10_19 and k141_10_290 and k141_26_497
Subsystem: Membrane Metabolism

1. Mehler reaction, EC 1.6.3.2
   H+ + NADPH + 0.5 O2 -> H2O + NADP+  (cytosol)
   Genes: k141_9_120
Subsystem: Photosynthesis

1. 2-C-methyl-D-erythritol 4-phosphate cytidylyltransferase
   2-C-methyl-D-erythritol 4-phosphate + CTP + H+ -> 4-(cytidine 5'-diphospho)-2-C-methyl-D-erythritol + Diphosphate  (cytosol)
   Genes: k141_47_34
Subsystem: Cofactor and Prosthetic Group Biosynthesis, Terpenoid backbone biosynthesis

1. Myo-inositol 1-phosphatase
   H2O + 1D-myo-Inositol 1-phosphate -> Myo-Inositol + Phosphate  (cytosol)
   Genes: k141_5_55
2. UDP-N-acetylglucosamine 1-carboxyvinyltransferase
   Phosphoenolpyruvate + UDP-N-acetyl-D-glucosamine -> Phosphate + UDP-N-acetyl-3-O-(1-carboxyvinyl)-D-glucosamine  (cytosol)
   Genes: k141_28_238
Subsystem: Cell Wall/Membrane/Envelope Metabolism

1. 5, 10 methylenetetrahydrofolate reductase NADPH, EC 1.5.1.20
   2 H+ + 5,10-Methylenetetrahydrofolate + NADPH -> 5-Methyltetrahydrofolate + NADP+  (cytosol)
   Genes: k141_10_97 or k141_1_41
Subsystem: Cofactor biosynthesis: Folate biosynthesis

1. Ammomnium proton dissociation
   H+ + Ammonia <-> Ammonium  (cytosol)
   Genes: none (spontaneous)
Subsystem: Other

1. Nitrate transport, extracellular
   Nitrate [extracellular space] <-> Nitrate [cytosol]
Subsystem: NO3 transport

1. Nucleoside-triphosphatase (ATP), EC 3.6.1.15, 3.6.1.3, 3.6.1.5, 3.6.1.8, 3.6.3.1, 3.6.3.10, 3.6.3.11, 3.6.3.12, 3.6.3.14, 3.6.3.15, 3.6.3.16, 3.6.3.17, 3.6.3.18, 3.6.3.19, 3.6.3.2, 3.6.3.20, 3.6.3.21, 3.6.3.22, 3.6.3.23, 3.6.3.24, 3.6.3.25, 3.6.3.26, 3.6.3.27, 3.6.3.28, 3.6.3.29, 3.6.3.3, 3.6.3.30, 3.6.3.31, 3.6.3.32, 3.6.3.33, 3.6.3.34, 3.6.3.35, 3.6.3.36, 3.6.3.37, 3.6.3.38, 3.6.3.39, 3.6.3.4, 3.6.3.40, 3.6.3.41, 3.6.3.42, 3.6.3.43, 3.6.3.44, 3.6.3.46, 3.6.3.47, 3.6.3.48, 3.6.3.49, 3.6.3.5, 3.6.3.50, 3.6.3.51, 3.6.3.52, 3.6.3.53, 3.6.3.54, 3.6.3.6, 3.6.3.7, 3.6.3.8, 3.6.3.9, 3.6.4.1, 3.6.4.10, 3.6.4.11, 3.6.4.12, 3.6.4.13, 3.6.4.2, 3.6.4.3, 3.6.4.4, 3.6.4.5, 3.6.4.6, 3.6.4.7, 3.6.4.8, 3.6.4.9
   ATP + H2O -> ADP + H+ + Phosphate  (cytosol)
   Genes: k141_23_235 or k141_25_232
2. ATP maintenance requirement, EC 3.6.1.15, 3.6.1.3, 3.6.1.5
   ATP + H2O -> ADP + H+ + Phosphate  (cytosol)
Subsystem: Biomass and maintenance functions

1. OPET decarboxylase
   5-Carboxy-2-oxohept-3-enedioate + H+ -> 2-Hydroxyhepta-2-4-dienedioate + CO2  (cytosol)
   Genes: k141_46_11
Subsystem: Aromatic Acid Breakdown

1. PC2DHG
   Dihydrosirohydrochlorin + NADP+ -> H+ + NADPH + Sirohydrochlorin  (cytosol)
   Genes: k141_11_203
Subsystem: Porphyrin and chlorophyll metabolism

1. Pyruvate dehydrogenase (lipoamide), EC 1.2.4.1
   H+ + Lipoamide + Pyruvate -> S-Acetyldihydrolipoamide + CO2  (cytosol)
   Genes: k141_49_68
2. Pyruvate dehydrogenase (dihydrolipoamide) reversible, EC 2.3.1.12, 2.3.1.168
   S-Acetyldihydrolipoamide + CoA <-> Acetyl-CoA + Dihydrolipoamide  (cytosol)
   Genes: k141_49_68
Subsystem: Gluconeogenesis

1. Phenethylamine oxidase, EC 1.4.3.21, 1.4.3.22, 1.4.3.4, 1.4.3.6
   H2O + O2 + Phenethylamine -> Hydrogen peroxide + Ammonium + Phenylacetaldehyde  (cytosol)
Subsystem: Phenylalanine metabolism

1. Phenethylamine pqq  oxidoreductase  deaminating
   H2O + Phenethylamine + Pyrroloquinoline-quinone -> Ammonium + Phenylacetaldehyde + Reduced pyrroloquinoline-quinone  (periplasm)
Subsystem: Aromatic Compounds Degradation, Phenylacetyl CoA Catabolom

1. Polyphosphate utilization  GDP dependent
   47 GDP + Polyphosphate 50 -> 47 GTP + Inorganic triphosphate  (cytosol)
   Genes: k141_11_84
2. Polyphosphate kinase  PolyP synthesis
   47 ATP + Inorganic triphosphate <-> 47 ADP + Polyphosphate 50  (cytosol)
   Genes: k141_11_84
Subsystem: Inorganic polyphosphates metabolism

1. 4'-Phosphopantothenate:L-cysteine ligase, EC 6.3.2.5
   D-4'-Phosphopantothenate + ATP + L-Cysteine -> N-((R)-4-Phosphopantothenoyl)-L-cysteine + AMP + H+ + Diphosphate  (cytosol)
   Genes: k141_10_272
Subsystem: CoA Biosynthesis

1. Pseudouridylate synthase
   Alpha-D-Ribose 5-phosphate + Uracil -> H2O + Pseudouridine 5 phosphate  (cytosol)
   Genes: k141_11_183 or k141_35_75
Subsystem: Translation

1. Pyridoxal oxidase, EC 1.4.3.5
   2 Hydrogen peroxide + Pyridoxamine -> 2 H2O + Ammonium + 0.5 O2 + Pyridoxal  (cytosol)
   Genes: k141_25_68
Subsystem: Pyridoxine Metabolism

1. Raffinose hydrolyzing enzyme, EC 3.2.1.26
   H2O + Raffinose -> D-Fructose + Melibiose  (cytosol)
   Genes: k141_3_3
Subsystem: Raffinose Metabolism

1. Raffinose hydrolase, EC 3.2.1.26
   H2O + Raffinose -> D-Fructose + Melibiose  (periplasm)
   Genes: k141_3_3
Subsystem: Alternate Carbon source

1. Sucrose phosphate synthase, EC 2.4.1.14
   D-Fructose 6-phosphate + UDPglucose -> H+ + Sucrose 6-phosphate + UDP  (cytosol)
   Genes: k141_9_104
Subsystem: Glycogen and sucrose metabolism

1. Succinate:fumarate antiporter
   Fumarate [extracellular space] + Succinate [cytosol] <-> Fumarate [cytosol] + Succinate [extracellular space]
   Genes: k141_15_53
Subsystem: FUM transport

1. THZSN
   L-Cysteine + 1-deoxy-D-xylulose + L-Tyrosine -> 4-Hydroxy-benzyl alcohol + 4-Methyl-5-(2-hydroxyethyl)-thiazole + CO2 + H2O + 2 H+ + Ammonium + Pyruvate  (cytosol)
   Genes: k141_11_189
Subsystem: Thiamin Biosynthesis

1. Tryptophan transaminase, EC 2.6.1.27
   2-Oxoglutarate + L-Tryptophan <-> L-Glutamate + Indolepyruvate  (cytosol)
   Genes: k141_12_58 or k141_49_38
Subsystem: Tryptophan metabolism

1. UDP-N-acetyl-D-glucosamine 2-epimerase (Hydrolysis), EC 3.2.1.183, 5.1.3.14, 5.1.3.7
   H2O + UDP-N-acetyl-D-glucosamine <-> N-Acetyl-D-mannosamine + H+ + UDP  (cytosol)
   Genes: k141_11_142 or k141_18_87 or k141_26_53 or k141_9_13 or k141_9_5
2. UDP-N-acetylglucosamine 4-epimerase, EC 5.1.3.2, 5.1.3.7
   UDP-N-acetyl-D-glucosamine <-> UDP-N-acetyl-D-galactosamine  (cytosol)
   Genes: k141_11_142 or k141_11_163 or k141_23_108
Subsystem: Aminosugar metabolism